Model Exported from COBRA Toolbox (hongzhonglu/yeast_GEM_multi_omics_analysis): Fatty acid ester pathway
Organism: Saccharomyces cerevisiae S288C
20 reactions and 21 genes.

reaction | equation | compartment | EC | gene rule | PMID
r_4629: alcohol acyltransferase (hexanoyl-CoA) | ethanol + hexanoyl-CoA <-> CoA + ethyl hexanoate | cytoplasm | - | EHT1 [YBR177C] or EEB1 [YPL095C] | -
r_4630: alcohol acyltransferase (octanoyl-CoA) | ethanol + octanoyl-CoA <-> CoA + ethyl octanoate | cytoplasm | - | EHT1 [YBR177C] or EEB1 [YPL095C] | -
r_4631: alcohol acyltransferase (butyryl-CoA) | ethanol + butanoyl-CoA <-> CoA + ethyl butanoate | cytoplasm | - | EHT1 [YBR177C] or EEB1 [YPL095C] | -
r_4633: alcohol acyltransferase (decanoyl-CoA) | ethanol + decanoyl-CoA <-> CoA + ethyl decanoate | cytoplasm | - | EHT1 [YBR177C] or EEB1 [YPL095C] | -
r_4651: pyruvate decarboxylase (aldedyde-forming) | 2-oxobutanoate + H+ -> CO2 + propanal | cytoplasm | - | PDC6 [YGR087C] or PDC1 [YLR044C] or PDC5 [YLR134W] | -
r_4652: aldehyde dehydrogenase (1-propanol, NAD) | H+ + NADH + propanal -> NAD + propanol | cytoplasm | - | ADH5 [YBR145W] or SFA1 [YDL168W] or ADH1 [YOL086C] | -
r_4654: aldehyde dehydrogenase (1-propanol, NADP) | H+ + NADPH + propanal -> NADP(+) + propanol | cytoplasm | - | ADH7 [YCR105W] or YPR1 [YDR368W] or ADH6 [YMR318C] | -
r_4678: aldehyde dehydrogenase | H2O + NAD + propanal <-> H+ + NADH + propionate | cytoplasm | - | ALD2 [YMR170C] or ALD3 [YMR169C] or ALD4 [YOR374W] | -
r_4653: aldehyde dehydrogenase (1-propanol, NAD) | H+ + NADH + propanal -> NAD + propanol | cytoplasm | - | ADH4 [YGL256W] or ADH3 [YMR083W] | -
r_4661: aldehyde dehydrogenase (methionol, NAD) | H+ + NADH + methional -> NAD + methionol | cytoplasm | - | ADH5 [YBR145W] or SFA1 [YDL168W] or ADH1 [YOL086C] | -
r_4662: aldehyde dehydrogenase (methionol, NAD) | H+ + NADH + methional -> NAD + methionol | cytoplasm | - | ADH4 [YGL256W] or ADH3 [YMR083W] | -
r_4663: aldehyde dehydrogenase (methionol, NADP) | H+ + NADPH + methional -> NADP(+) + methionol | cytoplasm | - | ADH7 [YCR105W] or YPR1 [YDR368W] or ADH6 [YMR318C] | -
r_4669: pyruvate decarboxylase (hydroxy-phenyl) | 3-(4-hydroxyphenyl)pyruvate + H+ -> CO2 + (4-hydroxyphenyl)acetaldehyde | cytoplasm | - | PDC6 [YGR087C] or PDC1 [YLR044C] or PDC5 [YLR134W] | -
r_4670: aldehyde dehydrogenase (tyrosol, NAD) | H+ + NADH + (4-hydroxyphenyl)acetaldehyde -> NAD + tyrosol | cytoplasm | - | ADH5 [YBR145W] or SFA1 [YDL168W] or ADH1 [YOL086C] | -
r_4672: aldehyde dehydrogenase (tyrosol, NADP) | H+ + NADPH + (4-hydroxyphenyl)acetaldehyde -> NADP(+) + tyrosol | cytoplasm | - | ADH7 [YCR105W] or YPR1 [YDR368W] or ADH6 [YMR318C] | -
r_4671: aldehyde dehydrogenase (tyrosol, NAD) | H+ + NADH + (4-hydroxyphenyl)acetaldehyde -> NAD + tyrosol | cytoplasm | - | ADH4 [YGL256W] or ADH3 [YMR083W] | -
r_4679: short-chain-fatty-acid-CoA ligase (propionate) | ATP + CoA + propionate <-> AMP + diphosphate + propionyl-CoA | cytoplasm | - | FAA1 [YOR317W] or FAA2 [YER015W] or FAA3 [YIL009W] or FAA4 [YMR246W] | -
r_4680: alcohol acyltransferase (propionyl-CoA) | ethanol + propionyl-CoA <-> CoA + ethyl propionate | cytoplasm | - | EHT1 [YBR177C] or EEB1 [YPL095C] | -
r_4718: isobutyraldehyde dehydrogenase, c | H2O + isobutyraldehyde + NAD <-> 2 H+ + NADH + isobutyrate | cytoplasm | - | ALD4 [YOR374W] or ALD6 [YPL061W] | -
r_4719: 2-methylbutanal dehydrogenase, c | 2-methylbutanal + H2O + NAD <-> 2 H+ + NADH + 2-methylbutyrate | cytoplasm | - | ALD4 [YOR374W] or ALD6 [YPL061W] | -

Genes: EHT1, EEB1, PDC6, PDC1, PDC5, ADH5, SFA1, ADH1, ADH4, ADH3, ADH7, YPR1, ADH6, ALD2, ALD3, ALD4, FAA1, FAA2, FAA3, FAA4, ALD6